KBase model GCF_000648515.1: Exchange and demand reactions
Organism: Citrobacter freundii CFNIH1
169 reactions.

Boundary reactions, extracellular space, leaves the system: Gly-Gln; L-Serine; Menaquinone 8; Amylotriose; GLCN; BET; Gly-Cys; D-Alanine; L-Aspartate; GABA; Cytosine; D-Mannitol; D-mannose-6-phosphate; Ubiquinone-8; L-methionine R-oxide; Sulfoacetate; Deoxyguanosine; hexanesulfonate; Acetoacetate; Gly-Met; Taurine; Thymidine; Spermidine; Maltohexaose; L-Cysteate; Inosine; gly-asp-L; Vitamin B12; N-Acetyl-D-glucosamine; CELB; L-Alanine; Fumarate; D-Glucarate; Deoxycytidine; Gly-Phe; Butyrate; Ornithine; Thyminose; Glycerol-3-phosphate; Isethionate; Thiamin; D-Methionine; Phenylpropanoate; Sorbitol; Hg2+; L-Threonine; Sucrose; Maltose; 2-Demethylmenaquinol 8; MOPS; Ala-His; Adenosine; Uracil; Ursin; Uridine; Cys-Gly; H2S2O3; Menaquinol 8; gamma-butyrobetaine; L-Malate; L-Glutamine; L-Valine; Ala-Gln; Cd2+; Cbl; L-alanylglycine; D-Galacturonate; Ala-Leu; LACT; L-Methionine S-oxide; L-Glutamate; GLUM; L-Histidine; L-Arabinose; Pb; L-Idonate; L-Methionine; PAN; Allantoin; Arsenate; CO2; Succinate; Vitamin B12r; L-Arginine; Gly-Tyr; Guanosine; Carnitine; Galactose; (R)-3-Hydroxybutanoate; ala-L-asp-L; Gly-Leu; methanesulfonate; ala-L-glu-L; L-Lysine; Ferrichrome; gly-glu-L; Cytidine; Deoxyadenosine; met-L-ala-L; Glucuronate; ocdca; D-Mucic acid; L-Tyrosine; Deoxyinosine; Palmitate; L-Tryptophan; Xylose; D-Galactonate; Aminoethanol; L-Leucine; L-Fucose 1-phosphate; Ubiquinol-8; 4-Hydroxy-benzylalcohol; D-Ribose; Arsenite; gly-pro-L; Myristic acid; Glycerol; PPi; Putrescine; TRHL; L-Proline; 2-keto-3-deoxygluconate; Deoxyuridine; ethanesulfonate; Glycine; Salicin; L-Isoleucine; Dulcose; D-Mannose; L-Phenylalanine; L-Lactate; XAN; 2-Oxoglutarate; Nicotinamide ribonucleotide; HYXN; D-Serine; L-Rhamnose; butanesulfonate; Formate; ala-L-Thr-L; gly-asn-L; Xanthosine; Citrate; D-glucose-6-phosphate; D-Fructose; 2-Demethylmenaquinone 8.
Boundary reactions, extracellular space, both ways: Fe2+; Ni2+; Ca2+; O2; H+; Sulfate; Mn2+; Cl-; fe3; K+; Co2+; Phosphate; Cu2+; Zn2+; Mg; D-Glucose; NH3; Na+; H2O.
Boundary reactions, cytosol, leaves the system: Biomass; glycogen(n-1); S-Adenosyl-4-methylthio-2-oxobutanoate.